One subsystem of Model Exported from COBRA Toolbox (emilpaulitz/PCM), a genome-scale metabolic model of an organism or community that the file does not name: 1530 reactions and 107 genes (part 17 of 60).

535. photosystem II, EC 1.10.3.9
   2 H2O, water [chloroplast] + 4 H+, proton [chloroplast] + 4 Photon [chloroplast] + 2 Plastoquinone-9 [chloroplast] + 0.00851752 prot_G00277 [chloroplast] + 0.00847227 prot_G00279 [chloroplast] + 0.0043989 prot_G00287 [chloroplast] + 0.00585607 prot_G00307 [chloroplast] + 0.00411388 prot_G00566 [chloroplast] + 0.00354605 prot_G00567 [chloroplast] + 0.0105903 prot_G00714 [chloroplast] + 0.00334461 prot_G00915 [chloroplast] + 0.00747528 prot_G01159 [chloroplast] + 0.0170967 prot_G01597 [chloroplast] + 0.00340117 prot_G01676 [chloroplast] + 0.00884852 prot_G01678 [chloroplast] + 0.0118793 prot_G01703 [chloroplast] + 0.0266649 prot_G01705 [chloroplast] + 0.00342562 prot_P56779 [chloroplast] + 0.00150243 prot_P56781 [chloroplast] + 0.0025454 prot_P56782 [chloroplast] + 0.00239724 prot_P56790 [chloroplast] + 0.00163125 prot_P60129 [chloroplast] + 0.00139477 prot_P61839 [chloroplast] + 0.00161446 prot_P62095 [chloroplast] + 0.00152104 prot_P62100 [chloroplast] + 0.00138054 prot_P62109 [chloroplast] + 0.00172321 prot_P62113 [chloroplast] -> O2, oxygen [chloroplast] + 4 H+, proton [thylakoidLumen] + 2 Plastoquinol-9 [chloroplast]
   Genes: ATTaz_0_CG10110 and ATTaz_0_CG10250 and ATTaz_0_CG10360 and ATTaz_0_CG10560 and ATTaz_0_CG10860 and ATTaz_0_1G15460 and ATTaz_0_1G42060 and ATTaz_0_1G59500 and ATTaz_0_1G70150 and ATTaz_0_2G13910 and ATTaz_0_2G29660 and ATTaz_0_3G30370 and ATTaz_0_3G46400 and ATTaz_0_4G14310 and AtCg00070 and AtCg00080 and AtCg00220 and AtCg00300 and AtCg00550 and AtCg00560 and AtCg00570 and AtCg00580 and AtCg00690 and AtCg00700

536. photosystem II, EC 1.10.3.9
   2 H2O, water [chloroplast] + 4 H+, proton [chloroplast] + 4 Photon [chloroplast] + 2 Plastoquinone-9 [chloroplast] + 0.00851752 prot_G00277 [chloroplast] + 0.00847227 prot_G00279 [chloroplast] + 0.0043989 prot_G00287 [chloroplast] + 0.00585607 prot_G00307 [chloroplast] + 0.00411388 prot_G00566 [chloroplast] + 0.00354605 prot_G00567 [chloroplast] + 0.0105903 prot_G00714 [chloroplast] + 0.00334461 prot_G00915 [chloroplast] + 0.00747528 prot_G01159 [chloroplast] + 0.0170967 prot_G01604 [chloroplast] + 0.00340117 prot_G01624 [chloroplast] + 0.0118793 prot_G01641 [chloroplast] + 0.0266649 prot_G01705 [chloroplast] + 0.0114665 prot_G01724 [chloroplast] + 0.00342562 prot_P56779 [chloroplast] + 0.00150243 prot_P56781 [chloroplast] + 0.0025454 prot_P56782 [chloroplast] + 0.00239724 prot_P56790 [chloroplast] + 0.00163125 prot_P60129 [chloroplast] + 0.00139477 prot_P61839 [chloroplast] + 0.00161446 prot_P62095 [chloroplast] + 0.00152104 prot_P62100 [chloroplast] + 0.00138054 prot_P62109 [chloroplast] + 0.00172321 prot_P62113 [chloroplast] -> O2, oxygen [chloroplast] + 4 H+, proton [thylakoidLumen] + 2 Plastoquinol-9 [chloroplast]
   Genes: ATTaz_0_CG10050 and ATTaz_0_CG10310 and ATTaz_0_CG10360 and ATTaz_0_CG10570 and ATTaz_0_CG10850 and ATTaz_0_1G15460 and ATTaz_0_1G42060 and ATTaz_0_1G59500 and ATTaz_0_1G70150 and ATTaz_0_2G13910 and ATTaz_0_2G29660 and ATTaz_0_3G30370 and ATTaz_0_3G46400 and ATTaz_0_4G14310 and AtCg00070 and AtCg00080 and AtCg00220 and AtCg00300 and AtCg00550 and AtCg00560 and AtCg00570 and AtCg00580 and AtCg00690 and AtCg00700

537. photosystem II, EC 1.10.3.9
   2 H2O, water [chloroplast] + 4 H+, proton [chloroplast] + 4 Photon [chloroplast] + 2 Plastoquinone-9 [chloroplast] + 0.00851752 prot_G00277 [chloroplast] + 0.00847227 prot_G00279 [chloroplast] + 0.0043989 prot_G00287 [chloroplast] + 0.00585607 prot_G00307 [chloroplast] + 0.00411388 prot_G00566 [chloroplast] + 0.00354605 prot_G00567 [chloroplast] + 0.0105903 prot_G00714 [chloroplast] + 0.00334461 prot_G00915 [chloroplast] + 0.00747528 prot_G01159 [chloroplast] + 0.0170967 prot_G01597 [chloroplast] + 0.0118793 prot_G01641 [chloroplast] + 0.00340117 prot_G01676 [chloroplast] + 0.0266649 prot_G01705 [chloroplast] + 0.0114665 prot_G01724 [chloroplast] + 0.00342562 prot_P56779 [chloroplast] + 0.00150243 prot_P56781 [chloroplast] + 0.0025454 prot_P56782 [chloroplast] + 0.00239724 prot_P56790 [chloroplast] + 0.00163125 prot_P60129 [chloroplast] + 0.00139477 prot_P61839 [chloroplast] + 0.00161446 prot_P62095 [chloroplast] + 0.00152104 prot_P62100 [chloroplast] + 0.00138054 prot_P62109 [chloroplast] + 0.00172321 prot_P62113 [chloroplast] -> O2, oxygen [chloroplast] + 4 H+, proton [thylakoidLumen] + 2 Plastoquinol-9 [chloroplast]
   Genes: ATTaz_0_CG10050 and ATTaz_0_CG10310 and ATTaz_0_CG10360 and ATTaz_0_CG10560 and ATTaz_0_CG10860 and ATTaz_0_1G15460 and ATTaz_0_1G42060 and ATTaz_0_1G59500 and ATTaz_0_1G70150 and ATTaz_0_2G13910 and ATTaz_0_2G29660 and ATTaz_0_3G30370 and ATTaz_0_3G46400 and ATTaz_0_4G14310 and AtCg00070 and AtCg00080 and AtCg00220 and AtCg00300 and AtCg00550 and AtCg00560 and AtCg00570 and AtCg00580 and AtCg00690 and AtCg00700

538. photosystem II, EC 1.10.3.9
   2 H2O, water [chloroplast] + 4 H+, proton [chloroplast] + 4 Photon [chloroplast] + 2 Plastoquinone-9 [chloroplast] + 0.00851752 prot_G00277 [chloroplast] + 0.00847227 prot_G00279 [chloroplast] + 0.0043989 prot_G00287 [chloroplast] + 0.00585607 prot_G00307 [chloroplast] + 0.00411388 prot_G00566 [chloroplast] + 0.00354605 prot_G00567 [chloroplast] + 0.0105903 prot_G00714 [chloroplast] + 0.00334461 prot_G00915 [chloroplast] + 0.00747528 prot_G01159 [chloroplast] + 0.0170967 prot_G01589 [chloroplast] + 0.00340117 prot_G01624 [chloroplast] + 0.011025 prot_G01648 [chloroplast] + 0.0266649 prot_G01705 [chloroplast] + 0.0114665 prot_G01724 [chloroplast] + 0.00342562 prot_P56779 [chloroplast] + 0.00150243 prot_P56781 [chloroplast] + 0.0025454 prot_P56782 [chloroplast] + 0.00239724 prot_P56790 [chloroplast] + 0.00163125 prot_P60129 [chloroplast] + 0.00139477 prot_P61839 [chloroplast] + 0.00161446 prot_P62095 [chloroplast] + 0.00152104 prot_P62100 [chloroplast] + 0.00138054 prot_P62109 [chloroplast] + 0.00172321 prot_P62113 [chloroplast] -> O2, oxygen [chloroplast] + 4 H+, proton [thylakoidLumen] + 2 Plastoquinol-9 [chloroplast]
   Genes: ATTaz_0_CG10190 and ATTaz_0_CG10310 and ATTaz_0_CG10360 and ATTaz_0_CG10570 and ATTaz_0_CG10700 and ATTaz_0_1G15460 and ATTaz_0_1G42060 and ATTaz_0_1G59500 and ATTaz_0_1G70150 and ATTaz_0_2G13910 and ATTaz_0_2G29660 and ATTaz_0_3G30370 and ATTaz_0_3G46400 and ATTaz_0_4G14310 and AtCg00070 and AtCg00080 and AtCg00220 and AtCg00300 and AtCg00550 and AtCg00560 and AtCg00570 and AtCg00580 and AtCg00690 and AtCg00700

539. photosystem II, EC 1.10.3.9
   2 H2O, water [chloroplast] + 4 H+, proton [chloroplast] + 4 Photon [chloroplast] + 2 Plastoquinone-9 [chloroplast] + 0.00851752 prot_G00277 [chloroplast] + 0.00847227 prot_G00279 [chloroplast] + 0.0043989 prot_G00287 [chloroplast] + 0.00585607 prot_G00307 [chloroplast] + 0.00411388 prot_G00566 [chloroplast] + 0.00354605 prot_G00567 [chloroplast] + 0.0105903 prot_G00714 [chloroplast] + 0.00334461 prot_G00915 [chloroplast] + 0.00747528 prot_G01159 [chloroplast] + 0.0170967 prot_G01597 [chloroplast] + 0.00340117 prot_G01626 [chloroplast] + 0.011025 prot_G01648 [chloroplast] + 0.0266649 prot_G01705 [chloroplast] + 0.0114665 prot_G01724 [chloroplast] + 0.00342562 prot_P56779 [chloroplast] + 0.00150243 prot_P56781 [chloroplast] + 0.0025454 prot_P56782 [chloroplast] + 0.00239724 prot_P56790 [chloroplast] + 0.00163125 prot_P60129 [chloroplast] + 0.00139477 prot_P61839 [chloroplast] + 0.00161446 prot_P62095 [chloroplast] + 0.00152104 prot_P62100 [chloroplast] + 0.00138054 prot_P62109 [chloroplast] + 0.00172321 prot_P62113 [chloroplast] -> O2, oxygen [chloroplast] + 4 H+, proton [thylakoidLumen] + 2 Plastoquinol-9 [chloroplast]
   Genes: ATTaz_0_CG10190 and ATTaz_0_CG10310 and ATTaz_0_CG10360 and ATTaz_0_CG10560 and ATTaz_0_CG10710 and ATTaz_0_1G15460 and ATTaz_0_1G42060 and ATTaz_0_1G59500 and ATTaz_0_1G70150 and ATTaz_0_2G13910 and ATTaz_0_2G29660 and ATTaz_0_3G30370 and ATTaz_0_3G46400 and ATTaz_0_4G14310 and AtCg00070 and AtCg00080 and AtCg00220 and AtCg00300 and AtCg00550 and AtCg00560 and AtCg00570 and AtCg00580 and AtCg00690 and AtCg00700

540. photosystem II, EC 1.10.3.9
   2 H2O, water [chloroplast] + 4 H+, proton [chloroplast] + 4 Photon [chloroplast] + 2 Plastoquinone-9 [chloroplast] + 0.00851752 prot_G00277 [chloroplast] + 0.00847227 prot_G00279 [chloroplast] + 0.0043989 prot_G00287 [chloroplast] + 0.00585607 prot_G00307 [chloroplast] + 0.00411388 prot_G00566 [chloroplast] + 0.00354605 prot_G00567 [chloroplast] + 0.0105903 prot_G00714 [chloroplast] + 0.00334461 prot_G00915 [chloroplast] + 0.00747528 prot_G01159 [chloroplast] + 0.0170967 prot_G01589 [chloroplast] + 0.00340117 prot_G01626 [chloroplast] + 0.00884852 prot_G01678 [chloroplast] + 0.0118793 prot_G01703 [chloroplast] + 0.0266649 prot_G01705 [chloroplast] + 0.00342562 prot_P56779 [chloroplast] + 0.00150243 prot_P56781 [chloroplast] + 0.0025454 prot_P56782 [chloroplast] + 0.00239724 prot_P56790 [chloroplast] + 0.00163125 prot_P60129 [chloroplast] + 0.00139477 prot_P61839 [chloroplast] + 0.00161446 prot_P62095 [chloroplast] + 0.00152104 prot_P62100 [chloroplast] + 0.00138054 prot_P62109 [chloroplast] + 0.00172321 prot_P62113 [chloroplast] -> O2, oxygen [chloroplast] + 4 H+, proton [thylakoidLumen] + 2 Plastoquinol-9 [chloroplast]
   Genes: ATTaz_0_CG10110 and ATTaz_0_CG10250 and ATTaz_0_CG10360 and ATTaz_0_CG10700 and ATTaz_0_CG10710 and ATTaz_0_1G15460 and ATTaz_0_1G42060 and ATTaz_0_1G59500 and ATTaz_0_1G70150 and ATTaz_0_2G13910 and ATTaz_0_2G29660 and ATTaz_0_3G30370 and ATTaz_0_3G46400 and ATTaz_0_4G14310 and AtCg00070 and AtCg00080 and AtCg00220 and AtCg00300 and AtCg00550 and AtCg00560 and AtCg00570 and AtCg00580 and AtCg00690 and AtCg00700

541. photosystem II, EC 1.10.3.9
   2 H2O, water [chloroplast] + 4 H+, proton [chloroplast] + 4 Photon [chloroplast] + 2 Plastoquinone-9 [chloroplast] + 0.00847227 prot_G00279 [chloroplast] + 0.0043989 prot_G00287 [chloroplast] + 0.00585607 prot_G00307 [chloroplast] + 0.00411388 prot_G00566 [chloroplast] + 0.00354605 prot_G00567 [chloroplast] + 0.00863284 prot_G00585 [chloroplast] + 0.00334461 prot_G00915 [chloroplast] + 0.00721216 prot_G01119 [chloroplast] + 0.0106272 prot_G01304 [chloroplast] + 0.0170967 prot_G01589 [chloroplast] + 0.0118793 prot_G01641 [chloroplast] + 0.00340117 prot_G01676 [chloroplast] + 0.00884852 prot_G01678 [chloroplast] + 0.0266649 prot_G01705 [chloroplast] + 0.00342562 prot_P56779 [chloroplast] + 0.00150243 prot_P56781 [chloroplast] + 0.0025454 prot_P56782 [chloroplast] + 0.00239724 prot_P56790 [chloroplast] + 0.00163125 prot_P60129 [chloroplast] + 0.00139477 prot_P61839 [chloroplast] + 0.00161446 prot_P62095 [chloroplast] + 0.00152104 prot_P62100 [chloroplast] + 0.00138054 prot_P62109 [chloroplast] + 0.00172321 prot_P62113 [chloroplast] -> O2, oxygen [chloroplast] + 4 H+, proton [thylakoidLumen] + 2 Plastoquinol-9 [chloroplast]
   Genes: ATTaz_0_CG10050 and ATTaz_0_CG10250 and ATTaz_0_CG10360 and ATTaz_0_CG10700 and ATTaz_0_CG10860 and ATTaz_0_1G42060 and ATTaz_0_1G59500 and ATTaz_0_1G70150 and ATTaz_0_2G13910 and ATTaz_0_2G29660 and ATTaz_0_2G29860 and ATTaz_0_3G30370 and ATTaz_0_4G28460 and ATTaz_0_5G64940 and AtCg00070 and AtCg00080 and AtCg00220 and AtCg00300 and AtCg00550 and AtCg00560 and AtCg00570 and AtCg00580 and AtCg00690 and AtCg00700

542. photosystem II, EC 1.10.3.9
   2 H2O, water [chloroplast] + 4 H+, proton [chloroplast] + 4 Photon [chloroplast] + 2 Plastoquinone-9 [chloroplast] + 0.00851752 prot_G00277 [chloroplast] + 0.00847227 prot_G00279 [chloroplast] + 0.0043989 prot_G00287 [chloroplast] + 0.00585607 prot_G00307 [chloroplast] + 0.00411388 prot_G00566 [chloroplast] + 0.00354605 prot_G00567 [chloroplast] + 0.0105903 prot_G00714 [chloroplast] + 0.00334461 prot_G00915 [chloroplast] + 0.00747528 prot_G01159 [chloroplast] + 0.0170967 prot_G01589 [chloroplast] + 0.00340117 prot_G01626 [chloroplast] + 0.0118793 prot_G01641 [chloroplast] + 0.0266649 prot_G01705 [chloroplast] + 0.0114665 prot_G01724 [chloroplast] + 0.00342562 prot_P56779 [chloroplast] + 0.00150243 prot_P56781 [chloroplast] + 0.0025454 prot_P56782 [chloroplast] + 0.00239724 prot_P56790 [chloroplast] + 0.00163125 prot_P60129 [chloroplast] + 0.00139477 prot_P61839 [chloroplast] + 0.00161446 prot_P62095 [chloroplast] + 0.00152104 prot_P62100 [chloroplast] + 0.00138054 prot_P62109 [chloroplast] + 0.00172321 prot_P62113 [chloroplast] -> O2, oxygen [chloroplast] + 4 H+, proton [thylakoidLumen] + 2 Plastoquinol-9 [chloroplast]
   Genes: ATTaz_0_CG10050 and ATTaz_0_CG10310 and ATTaz_0_CG10360 and ATTaz_0_CG10700 and ATTaz_0_CG10710 and ATTaz_0_1G15460 and ATTaz_0_1G42060 and ATTaz_0_1G59500 and ATTaz_0_1G70150 and ATTaz_0_2G13910 and ATTaz_0_2G29660 and ATTaz_0_3G30370 and ATTaz_0_3G46400 and ATTaz_0_4G14310 and AtCg00070 and AtCg00080 and AtCg00220 and AtCg00300 and AtCg00550 and AtCg00560 and AtCg00570 and AtCg00580 and AtCg00690 and AtCg00700

543. photosystem II, EC 1.10.3.9
   2 H2O, water [chloroplast] + 4 H+, proton [chloroplast] + 4 Photon [chloroplast] + 2 Plastoquinone-9 [chloroplast] + 0.00851752 prot_G00277 [chloroplast] + 0.00847227 prot_G00279 [chloroplast] + 0.0043989 prot_G00287 [chloroplast] + 0.00585607 prot_G00307 [chloroplast] + 0.00411388 prot_G00566 [chloroplast] + 0.00354605 prot_G00567 [chloroplast] + 0.0105903 prot_G00714 [chloroplast] + 0.00334461 prot_G00915 [chloroplast] + 0.00747528 prot_G01159 [chloroplast] + 0.0170967 prot_G01604 [chloroplast] + 0.00340117 prot_G01624 [chloroplast] + 0.0118793 prot_G01641 [chloroplast] + 0.00884852 prot_G01678 [chloroplast] + 0.0266649 prot_G01705 [chloroplast] + 0.00342562 prot_P56779 [chloroplast] + 0.00150243 prot_P56781 [chloroplast] + 0.0025454 prot_P56782 [chloroplast] + 0.00239724 prot_P56790 [chloroplast] + 0.00163125 prot_P60129 [chloroplast] + 0.00139477 prot_P61839 [chloroplast] + 0.00161446 prot_P62095 [chloroplast] + 0.00152104 prot_P62100 [chloroplast] + 0.00138054 prot_P62109 [chloroplast] + 0.00172321 prot_P62113 [chloroplast] -> O2, oxygen [chloroplast] + 4 H+, proton [thylakoidLumen] + 2 Plastoquinol-9 [chloroplast]
   Genes: ATTaz_0_CG10050 and ATTaz_0_CG10250 and ATTaz_0_CG10360 and ATTaz_0_CG10570 and ATTaz_0_CG10850 and ATTaz_0_1G15460 and ATTaz_0_1G42060 and ATTaz_0_1G59500 and ATTaz_0_1G70150 and ATTaz_0_2G13910 and ATTaz_0_2G29660 and ATTaz_0_3G30370 and ATTaz_0_3G46400 and ATTaz_0_4G14310 and AtCg00070 and AtCg00080 and AtCg00220 and AtCg00300 and AtCg00550 and AtCg00560 and AtCg00570 and AtCg00580 and AtCg00690 and AtCg00700

544. photosystem II, EC 1.10.3.9
   2 H2O, water [chloroplast] + 4 H+, proton [chloroplast] + 4 Photon [chloroplast] + 2 Plastoquinone-9 [chloroplast] + 0.00851752 prot_G00277 [chloroplast] + 0.00847227 prot_G00279 [chloroplast] + 0.0043989 prot_G00287 [chloroplast] + 0.00585607 prot_G00307 [chloroplast] + 0.00411388 prot_G00566 [chloroplast] + 0.00354605 prot_G00567 [chloroplast] + 0.0105903 prot_G00714 [chloroplast] + 0.00334461 prot_G00915 [chloroplast] + 0.00747528 prot_G01159 [chloroplast] + 0.0170967 prot_G01597 [chloroplast] + 0.0118793 prot_G01641 [chloroplast] + 0.00340117 prot_G01676 [chloroplast] + 0.00884852 prot_G01678 [chloroplast] + 0.0266649 prot_G01705 [chloroplast] + 0.00342562 prot_P56779 [chloroplast] + 0.00150243 prot_P56781 [chloroplast] + 0.0025454 prot_P56782 [chloroplast] + 0.00239724 prot_P56790 [chloroplast] + 0.00163125 prot_P60129 [chloroplast] + 0.00139477 prot_P61839 [chloroplast] + 0.00161446 prot_P62095 [chloroplast] + 0.00152104 prot_P62100 [chloroplast] + 0.00138054 prot_P62109 [chloroplast] + 0.00172321 prot_P62113 [chloroplast] -> O2, oxygen [chloroplast] + 4 H+, proton [thylakoidLumen] + 2 Plastoquinol-9 [chloroplast]
   Genes: ATTaz_0_CG10050 and ATTaz_0_CG10250 and ATTaz_0_CG10360 and ATTaz_0_CG10560 and ATTaz_0_CG10860 and ATTaz_0_1G15460 and ATTaz_0_1G42060 and ATTaz_0_1G59500 and ATTaz_0_1G70150 and ATTaz_0_2G13910 and ATTaz_0_2G29660 and ATTaz_0_3G30370 and ATTaz_0_3G46400 and ATTaz_0_4G14310 and AtCg00070 and AtCg00080 and AtCg00220 and AtCg00300 and AtCg00550 and AtCg00560 and AtCg00570 and AtCg00580 and AtCg00690 and AtCg00700

545. photosystem II, EC 1.10.3.9
   2 H2O, water [chloroplast] + 4 H+, proton [chloroplast] + 4 Photon [chloroplast] + 2 Plastoquinone-9 [chloroplast] + 0.00851752 prot_G00277 [chloroplast] + 0.00847227 prot_G00279 [chloroplast] + 0.0043989 prot_G00287 [chloroplast] + 0.00585607 prot_G00307 [chloroplast] + 0.00411388 prot_G00566 [chloroplast] + 0.00354605 prot_G00567 [chloroplast] + 0.0105903 prot_G00714 [chloroplast] + 0.00334461 prot_G00915 [chloroplast] + 0.00747528 prot_G01159 [chloroplast] + 0.0170967 prot_G01589 [chloroplast] + 0.00340117 prot_G01624 [chloroplast] + 0.011025 prot_G01648 [chloroplast] + 0.00884852 prot_G01678 [chloroplast] + 0.0266649 prot_G01705 [chloroplast] + 0.00342562 prot_P56779 [chloroplast] + 0.00150243 prot_P56781 [chloroplast] + 0.0025454 prot_P56782 [chloroplast] + 0.00239724 prot_P56790 [chloroplast] + 0.00163125 prot_P60129 [chloroplast] + 0.00139477 prot_P61839 [chloroplast] + 0.00161446 prot_P62095 [chloroplast] + 0.00152104 prot_P62100 [chloroplast] + 0.00138054 prot_P62109 [chloroplast] + 0.00172321 prot_P62113 [chloroplast] -> O2, oxygen [chloroplast] + 4 H+, proton [thylakoidLumen] + 2 Plastoquinol-9 [chloroplast]
   Genes: ATTaz_0_CG10190 and ATTaz_0_CG10250 and ATTaz_0_CG10360 and ATTaz_0_CG10570 and ATTaz_0_CG10700 and ATTaz_0_1G15460 and ATTaz_0_1G42060 and ATTaz_0_1G59500 and ATTaz_0_1G70150 and ATTaz_0_2G13910 and ATTaz_0_2G29660 and ATTaz_0_3G30370 and ATTaz_0_3G46400 and ATTaz_0_4G14310 and AtCg00070 and AtCg00080 and AtCg00220 and AtCg00300 and AtCg00550 and AtCg00560 and AtCg00570 and AtCg00580 and AtCg00690 and AtCg00700

546. photosystem II, EC 1.10.3.9
   2 H2O, water [chloroplast] + 4 H+, proton [chloroplast] + 4 Photon [chloroplast] + 2 Plastoquinone-9 [chloroplast] + 0.00851752 prot_G00277 [chloroplast] + 0.00847227 prot_G00279 [chloroplast] + 0.0043989 prot_G00287 [chloroplast] + 0.00585607 prot_G00307 [chloroplast] + 0.00411388 prot_G00566 [chloroplast] + 0.00354605 prot_G00567 [chloroplast] + 0.0105903 prot_G00714 [chloroplast] + 0.00334461 prot_G00915 [chloroplast] + 0.00747528 prot_G01159 [chloroplast] + 0.0170967 prot_G01597 [chloroplast] + 0.00340117 prot_G01626 [chloroplast] + 0.011025 prot_G01648 [chloroplast] + 0.00884852 prot_G01678 [chloroplast] + 0.0266649 prot_G01705 [chloroplast] + 0.00342562 prot_P56779 [chloroplast] + 0.00150243 prot_P56781 [chloroplast] + 0.0025454 prot_P56782 [chloroplast] + 0.00239724 prot_P56790 [chloroplast] + 0.00163125 prot_P60129 [chloroplast] + 0.00139477 prot_P61839 [chloroplast] + 0.00161446 prot_P62095 [chloroplast] + 0.00152104 prot_P62100 [chloroplast] + 0.00138054 prot_P62109 [chloroplast] + 0.00172321 prot_P62113 [chloroplast] -> O2, oxygen [chloroplast] + 4 H+, proton [thylakoidLumen] + 2 Plastoquinol-9 [chloroplast]
   Genes: ATTaz_0_CG10190 and ATTaz_0_CG10250 and ATTaz_0_CG10360 and ATTaz_0_CG10560 and ATTaz_0_CG10710 and ATTaz_0_1G15460 and ATTaz_0_1G42060 and ATTaz_0_1G59500 and ATTaz_0_1G70150 and ATTaz_0_2G13910 and ATTaz_0_2G29660 and ATTaz_0_3G30370 and ATTaz_0_3G46400 and ATTaz_0_4G14310 and AtCg00070 and AtCg00080 and AtCg00220 and AtCg00300 and AtCg00550 and AtCg00560 and AtCg00570 and AtCg00580 and AtCg00690 and AtCg00700

547. photosystem II, EC 1.10.3.9
   2 H2O, water [chloroplast] + 4 H+, proton [chloroplast] + 4 Photon [chloroplast] + 2 Plastoquinone-9 [chloroplast] + 0.00851752 prot_G00277 [chloroplast] + 0.00847227 prot_G00279 [chloroplast] + 0.0043989 prot_G00287 [chloroplast] + 0.00585607 prot_G00307 [chloroplast] + 0.00411388 prot_G00566 [chloroplast] + 0.00354605 prot_G00567 [chloroplast] + 0.0105903 prot_G00714 [chloroplast] + 0.00334461 prot_G00915 [chloroplast] + 0.00747528 prot_G01159 [chloroplast] + 0.0170967 prot_G01589 [chloroplast] + 0.00340117 prot_G01626 [chloroplast] + 0.0118793 prot_G01641 [chloroplast] + 0.00884852 prot_G01678 [chloroplast] + 0.0266649 prot_G01705 [chloroplast] + 0.00342562 prot_P56779 [chloroplast] + 0.00150243 prot_P56781 [chloroplast] + 0.0025454 prot_P56782 [chloroplast] + 0.00239724 prot_P56790 [chloroplast] + 0.00163125 prot_P60129 [chloroplast] + 0.00139477 prot_P61839 [chloroplast] + 0.00161446 prot_P62095 [chloroplast] + 0.00152104 prot_P62100 [chloroplast] + 0.00138054 prot_P62109 [chloroplast] + 0.00172321 prot_P62113 [chloroplast] -> O2, oxygen [chloroplast] + 4 H+, proton [thylakoidLumen] + 2 Plastoquinol-9 [chloroplast]
   Genes: ATTaz_0_CG10050 and ATTaz_0_CG10250 and ATTaz_0_CG10360 and ATTaz_0_CG10700 and ATTaz_0_CG10710 and ATTaz_0_1G15460 and ATTaz_0_1G42060 and ATTaz_0_1G59500 and ATTaz_0_1G70150 and ATTaz_0_2G13910 and ATTaz_0_2G29660 and ATTaz_0_3G30370 and ATTaz_0_3G46400 and ATTaz_0_4G14310 and AtCg00070 and AtCg00080 and AtCg00220 and AtCg00300 and AtCg00550 and AtCg00560 and AtCg00570 and AtCg00580 and AtCg00690 and AtCg00700

548. photosystem II, EC 1.10.3.9
   2 H2O, water [chloroplast] + 4 H+, proton [chloroplast] + 4 Photon [chloroplast] + 2 Plastoquinone-9 [chloroplast] + 0.00851752 prot_G00277 [chloroplast] + 0.00847227 prot_G00279 [chloroplast] + 0.0043989 prot_G00287 [chloroplast] + 0.00585607 prot_G00307 [chloroplast] + 0.00411388 prot_G00566 [chloroplast] + 0.00354605 prot_G00567 [chloroplast] + 0.0105903 prot_G00714 [chloroplast] + 0.00334461 prot_G00915 [chloroplast] + 0.00747528 prot_G01159 [chloroplast] + 0.0170967 prot_G01589 [chloroplast] + 0.00340117 prot_G01624 [chloroplast] + 0.0118793 prot_G01703 [chloroplast] + 0.0266649 prot_G01705 [chloroplast] + 0.0114665 prot_G01724 [chloroplast] + 0.00342562 prot_P56779 [chloroplast] + 0.00150243 prot_P56781 [chloroplast] + 0.0025454 prot_P56782 [chloroplast] + 0.00239724 prot_P56790 [chloroplast] + 0.00163125 prot_P60129 [chloroplast] + 0.00139477 prot_P61839 [chloroplast] + 0.00161446 prot_P62095 [chloroplast] + 0.00152104 prot_P62100 [chloroplast] + 0.00138054 prot_P62109 [chloroplast] + 0.00172321 prot_P62113 [chloroplast] -> O2, oxygen [chloroplast] + 4 H+, proton [thylakoidLumen] + 2 Plastoquinol-9 [chloroplast]
   Genes: ATTaz_0_CG10110 and ATTaz_0_CG10310 and ATTaz_0_CG10360 and ATTaz_0_CG10570 and ATTaz_0_CG10700 and ATTaz_0_1G15460 and ATTaz_0_1G42060 and ATTaz_0_1G59500 and ATTaz_0_1G70150 and ATTaz_0_2G13910 and ATTaz_0_2G29660 and ATTaz_0_3G30370 and ATTaz_0_3G46400 and ATTaz_0_4G14310 and AtCg00070 and AtCg00080 and AtCg00220 and AtCg00300 and AtCg00550 and AtCg00560 and AtCg00570 and AtCg00580 and AtCg00690 and AtCg00700

549. photosystem II, EC 1.10.3.9
   2 H2O, water [chloroplast] + 4 H+, proton [chloroplast] + 4 Photon [chloroplast] + 2 Plastoquinone-9 [chloroplast] + 0.00851752 prot_G00277 [chloroplast] + 0.00847227 prot_G00279 [chloroplast] + 0.0043989 prot_G00287 [chloroplast] + 0.00585607 prot_G00307 [chloroplast] + 0.00411388 prot_G00566 [chloroplast] + 0.00354605 prot_G00567 [chloroplast] + 0.0105903 prot_G00714 [chloroplast] + 0.00334461 prot_G00915 [chloroplast] + 0.00747528 prot_G01159 [chloroplast] + 0.0170967 prot_G01597 [chloroplast] + 0.00340117 prot_G01626 [chloroplast] + 0.0118793 prot_G01703 [chloroplast] + 0.0266649 prot_G01705 [chloroplast] + 0.0114665 prot_G01724 [chloroplast] + 0.00342562 prot_P56779 [chloroplast] + 0.00150243 prot_P56781 [chloroplast] + 0.0025454 prot_P56782 [chloroplast] + 0.00239724 prot_P56790 [chloroplast] + 0.00163125 prot_P60129 [chloroplast] + 0.00139477 prot_P61839 [chloroplast] + 0.00161446 prot_P62095 [chloroplast] + 0.00152104 prot_P62100 [chloroplast] + 0.00138054 prot_P62109 [chloroplast] + 0.00172321 prot_P62113 [chloroplast] -> O2, oxygen [chloroplast] + 4 H+, proton [thylakoidLumen] + 2 Plastoquinol-9 [chloroplast]
   Genes: ATTaz_0_CG10110 and ATTaz_0_CG10310 and ATTaz_0_CG10360 and ATTaz_0_CG10560 and ATTaz_0_CG10710 and ATTaz_0_1G15460 and ATTaz_0_1G42060 and ATTaz_0_1G59500 and ATTaz_0_1G70150 and ATTaz_0_2G13910 and ATTaz_0_2G29660 and ATTaz_0_3G30370 and ATTaz_0_3G46400 and ATTaz_0_4G14310 and AtCg00070 and AtCg00080 and AtCg00220 and AtCg00300 and AtCg00550 and AtCg00560 and AtCg00570 and AtCg00580 and AtCg00690 and AtCg00700

550. photosystem II, EC 1.10.3.9
   2 H2O, water [chloroplast] + 4 H+, proton [chloroplast] + 4 Photon [chloroplast] + 2 Plastoquinone-9 [chloroplast] + 0.00851752 prot_G00277 [chloroplast] + 0.00847227 prot_G00279 [chloroplast] + 0.0043989 prot_G00287 [chloroplast] + 0.00585607 prot_G00307 [chloroplast] + 0.00411388 prot_G00566 [chloroplast] + 0.00354605 prot_G00567 [chloroplast] + 0.0105903 prot_G00714 [chloroplast] + 0.00334461 prot_G00915 [chloroplast] + 0.00747528 prot_G01159 [chloroplast] + 0.0170967 prot_G01597 [chloroplast] + 0.00340117 prot_G01624 [chloroplast] + 0.011025 prot_G01648 [chloroplast] + 0.0266649 prot_G01705 [chloroplast] + 0.0114665 prot_G01724 [chloroplast] + 0.00342562 prot_P56779 [chloroplast] + 0.00150243 prot_P56781 [chloroplast] + 0.0025454 prot_P56782 [chloroplast] + 0.00239724 prot_P56790 [chloroplast] + 0.00163125 prot_P60129 [chloroplast] + 0.00139477 prot_P61839 [chloroplast] + 0.00161446 prot_P62095 [chloroplast] + 0.00152104 prot_P62100 [chloroplast] + 0.00138054 prot_P62109 [chloroplast] + 0.00172321 prot_P62113 [chloroplast] -> O2, oxygen [chloroplast] + 4 H+, proton [thylakoidLumen] + 2 Plastoquinol-9 [chloroplast]
   Genes: ATTaz_0_CG10190 and ATTaz_0_CG10310 and ATTaz_0_CG10360 and ATTaz_0_CG10560 and ATTaz_0_CG10570 and ATTaz_0_1G15460 and ATTaz_0_1G42060 and ATTaz_0_1G59500 and ATTaz_0_1G70150 and ATTaz_0_2G13910 and ATTaz_0_2G29660 and ATTaz_0_3G30370 and ATTaz_0_3G46400 and ATTaz_0_4G14310 and AtCg00070 and AtCg00080 and AtCg00220 and AtCg00300 and AtCg00550 and AtCg00560 and AtCg00570 and AtCg00580 and AtCg00690 and AtCg00700

551. photosystem II, EC 1.10.3.9
   2 H2O, water [chloroplast] + 4 H+, proton [chloroplast] + 4 Photon [chloroplast] + 2 Plastoquinone-9 [chloroplast] + 0.00851752 prot_G00277 [chloroplast] + 0.00847227 prot_G00279 [chloroplast] + 0.0043989 prot_G00287 [chloroplast] + 0.00585607 prot_G00307 [chloroplast] + 0.00411388 prot_G00566 [chloroplast] + 0.00354605 prot_G00567 [chloroplast] + 0.0105903 prot_G00714 [chloroplast] + 0.00334461 prot_G00915 [chloroplast] + 0.00747528 prot_G01159 [chloroplast] + 0.0170967 prot_G01589 [chloroplast] + 0.00340117 prot_G01624 [chloroplast] + 0.00884852 prot_G01678 [chloroplast] + 0.0118793 prot_G01703 [chloroplast] + 0.0266649 prot_G01705 [chloroplast] + 0.00342562 prot_P56779 [chloroplast] + 0.00150243 prot_P56781 [chloroplast] + 0.0025454 prot_P56782 [chloroplast] + 0.00239724 prot_P56790 [chloroplast] + 0.00163125 prot_P60129 [chloroplast] + 0.00139477 prot_P61839 [chloroplast] + 0.00161446 prot_P62095 [chloroplast] + 0.00152104 prot_P62100 [chloroplast] + 0.00138054 prot_P62109 [chloroplast] + 0.00172321 prot_P62113 [chloroplast] -> O2, oxygen [chloroplast] + 4 H+, proton [thylakoidLumen] + 2 Plastoquinol-9 [chloroplast]
   Genes: ATTaz_0_CG10110 and ATTaz_0_CG10250 and ATTaz_0_CG10360 and ATTaz_0_CG10570 and ATTaz_0_CG10700 and ATTaz_0_1G15460 and ATTaz_0_1G42060 and ATTaz_0_1G59500 and ATTaz_0_1G70150 and ATTaz_0_2G13910 and ATTaz_0_2G29660 and ATTaz_0_3G30370 and ATTaz_0_3G46400 and ATTaz_0_4G14310 and AtCg00070 and AtCg00080 and AtCg00220 and AtCg00300 and AtCg00550 and AtCg00560 and AtCg00570 and AtCg00580 and AtCg00690 and AtCg00700

552. photosystem II, EC 1.10.3.9
   2 H2O, water [chloroplast] + 4 H+, proton [chloroplast] + 4 Photon [chloroplast] + 2 Plastoquinone-9 [chloroplast] + 0.00847227 prot_G00279 [chloroplast] + 0.0043989 prot_G00287 [chloroplast] + 0.00585607 prot_G00307 [chloroplast] + 0.00411388 prot_G00566 [chloroplast] + 0.00354605 prot_G00567 [chloroplast] + 0.00863284 prot_G00585 [chloroplast] + 0.00334461 prot_G00915 [chloroplast] + 0.00721216 prot_G01119 [chloroplast] + 0.0106272 prot_G01304 [chloroplast] + 0.00340117 prot_G01624 [chloroplast] + 0.0118793 prot_G01641 [chloroplast] + 0.00884852 prot_G01678 [chloroplast] + 0.0266649 prot_G01705 [chloroplast] + 0.0170967 prot_G01706 [chloroplast] + 0.00342562 prot_P56779 [chloroplast] + 0.00150243 prot_P56781 [chloroplast] + 0.0025454 prot_P56782 [chloroplast] + 0.00239724 prot_P56790 [chloroplast] + 0.00163125 prot_P60129 [chloroplast] + 0.00139477 prot_P61839 [chloroplast] + 0.00161446 prot_P62095 [chloroplast] + 0.00152104 prot_P62100 [chloroplast] + 0.00138054 prot_P62109 [chloroplast] + 0.00172321 prot_P62113 [chloroplast] -> O2, oxygen [chloroplast] + 4 H+, proton [thylakoidLumen] + 2 Plastoquinol-9 [chloroplast]
   Genes: ATTaz_0_CG10050 and ATTaz_0_CG10250 and ATTaz_0_CG10360 and ATTaz_0_CG10570 and ATTaz_0_CG10990 and ATTaz_0_1G42060 and ATTaz_0_1G59500 and ATTaz_0_1G70150 and ATTaz_0_2G13910 and ATTaz_0_2G29660 and ATTaz_0_2G29860 and ATTaz_0_3G30370 and ATTaz_0_4G28460 and ATTaz_0_5G64940 and AtCg00070 and AtCg00080 and AtCg00220 and AtCg00300 and AtCg00550 and AtCg00560 and AtCg00570 and AtCg00580 and AtCg00690 and AtCg00700

553. photosystem II, EC 1.10.3.9
   2 H2O, water [chloroplast] + 4 H+, proton [chloroplast] + 4 Photon [chloroplast] + 2 Plastoquinone-9 [chloroplast] + 0.00851752 prot_G00277 [chloroplast] + 0.00847227 prot_G00279 [chloroplast] + 0.0043989 prot_G00287 [chloroplast] + 0.00585607 prot_G00307 [chloroplast] + 0.00411388 prot_G00566 [chloroplast] + 0.00354605 prot_G00567 [chloroplast] + 0.0105903 prot_G00714 [chloroplast] + 0.00334461 prot_G00915 [chloroplast] + 0.00747528 prot_G01159 [chloroplast] + 0.0170967 prot_G01597 [chloroplast] + 0.00340117 prot_G01626 [chloroplast] + 0.00884852 prot_G01678 [chloroplast] + 0.0118793 prot_G01703 [chloroplast] + 0.0266649 prot_G01705 [chloroplast] + 0.00342562 prot_P56779 [chloroplast] + 0.00150243 prot_P56781 [chloroplast] + 0.0025454 prot_P56782 [chloroplast] + 0.00239724 prot_P56790 [chloroplast] + 0.00163125 prot_P60129 [chloroplast] + 0.00139477 prot_P61839 [chloroplast] + 0.00161446 prot_P62095 [chloroplast] + 0.00152104 prot_P62100 [chloroplast] + 0.00138054 prot_P62109 [chloroplast] + 0.00172321 prot_P62113 [chloroplast] -> O2, oxygen [chloroplast] + 4 H+, proton [thylakoidLumen] + 2 Plastoquinol-9 [chloroplast]
   Genes: ATTaz_0_CG10110 and ATTaz_0_CG10250 and ATTaz_0_CG10360 and ATTaz_0_CG10560 and ATTaz_0_CG10710 and ATTaz_0_1G15460 and ATTaz_0_1G42060 and ATTaz_0_1G59500 and ATTaz_0_1G70150 and ATTaz_0_2G13910 and ATTaz_0_2G29660 and ATTaz_0_3G30370 and ATTaz_0_3G46400 and ATTaz_0_4G14310 and AtCg00070 and AtCg00080 and AtCg00220 and AtCg00300 and AtCg00550 and AtCg00560 and AtCg00570 and AtCg00580 and AtCg00690 and AtCg00700

554. photosystem II, EC 1.10.3.9
   2 H2O, water [chloroplast] + 4 H+, proton [chloroplast] + 4 Photon [chloroplast] + 2 Plastoquinone-9 [chloroplast] + 0.00851752 prot_G00277 [chloroplast] + 0.00847227 prot_G00279 [chloroplast] + 0.0043989 prot_G00287 [chloroplast] + 0.00585607 prot_G00307 [chloroplast] + 0.00411388 prot_G00566 [chloroplast] + 0.00354605 prot_G00567 [chloroplast] + 0.0105903 prot_G00714 [chloroplast] + 0.00334461 prot_G00915 [chloroplast] + 0.00747528 prot_G01159 [chloroplast] + 0.0170967 prot_G01589 [chloroplast] + 0.00340117 prot_G01624 [chloroplast] + 0.0118793 prot_G01641 [chloroplast] + 0.0266649 prot_G01705 [chloroplast] + 0.0114665 prot_G01724 [chloroplast] + 0.00342562 prot_P56779 [chloroplast] + 0.00150243 prot_P56781 [chloroplast] + 0.0025454 prot_P56782 [chloroplast] + 0.00239724 prot_P56790 [chloroplast] + 0.00163125 prot_P60129 [chloroplast] + 0.00139477 prot_P61839 [chloroplast] + 0.00161446 prot_P62095 [chloroplast] + 0.00152104 prot_P62100 [chloroplast] + 0.00138054 prot_P62109 [chloroplast] + 0.00172321 prot_P62113 [chloroplast] -> O2, oxygen [chloroplast] + 4 H+, proton [thylakoidLumen] + 2 Plastoquinol-9 [chloroplast]
   Genes: ATTaz_0_CG10050 and ATTaz_0_CG10310 and ATTaz_0_CG10360 and ATTaz_0_CG10570 and ATTaz_0_CG10700 and ATTaz_0_1G15460 and ATTaz_0_1G42060 and ATTaz_0_1G59500 and ATTaz_0_1G70150 and ATTaz_0_2G13910 and ATTaz_0_2G29660 and ATTaz_0_3G30370 and ATTaz_0_3G46400 and ATTaz_0_4G14310 and AtCg00070 and AtCg00080 and AtCg00220 and AtCg00300 and AtCg00550 and AtCg00560 and AtCg00570 and AtCg00580 and AtCg00690 and AtCg00700

555. photosystem II, EC 1.10.3.9
   2 H2O, water [chloroplast] + 4 H+, proton [chloroplast] + 4 Photon [chloroplast] + 2 Plastoquinone-9 [chloroplast] + 0.00851752 prot_G00277 [chloroplast] + 0.00847227 prot_G00279 [chloroplast] + 0.0043989 prot_G00287 [chloroplast] + 0.00585607 prot_G00307 [chloroplast] + 0.00411388 prot_G00566 [chloroplast] + 0.00354605 prot_G00567 [chloroplast] + 0.0105903 prot_G00714 [chloroplast] + 0.00334461 prot_G00915 [chloroplast] + 0.00747528 prot_G01159 [chloroplast] + 0.0170967 prot_G01597 [chloroplast] + 0.00340117 prot_G01626 [chloroplast] + 0.0118793 prot_G01641 [chloroplast] + 0.0266649 prot_G01705 [chloroplast] + 0.0114665 prot_G01724 [chloroplast] + 0.00342562 prot_P56779 [chloroplast] + 0.00150243 prot_P56781 [chloroplast] + 0.0025454 prot_P56782 [chloroplast] + 0.00239724 prot_P56790 [chloroplast] + 0.00163125 prot_P60129 [chloroplast] + 0.00139477 prot_P61839 [chloroplast] + 0.00161446 prot_P62095 [chloroplast] + 0.00152104 prot_P62100 [chloroplast] + 0.00138054 prot_P62109 [chloroplast] + 0.00172321 prot_P62113 [chloroplast] -> O2, oxygen [chloroplast] + 4 H+, proton [thylakoidLumen] + 2 Plastoquinol-9 [chloroplast]
   Genes: ATTaz_0_CG10050 and ATTaz_0_CG10310 and ATTaz_0_CG10360 and ATTaz_0_CG10560 and ATTaz_0_CG10710 and ATTaz_0_1G15460 and ATTaz_0_1G42060 and ATTaz_0_1G59500 and ATTaz_0_1G70150 and ATTaz_0_2G13910 and ATTaz_0_2G29660 and ATTaz_0_3G30370 and ATTaz_0_3G46400 and ATTaz_0_4G14310 and AtCg00070 and AtCg00080 and AtCg00220 and AtCg00300 and AtCg00550 and AtCg00560 and AtCg00570 and AtCg00580 and AtCg00690 and AtCg00700

556. photosystem II, EC 1.10.3.9
   2 H2O, water [chloroplast] + 4 H+, proton [chloroplast] + 4 Photon [chloroplast] + 2 Plastoquinone-9 [chloroplast] + 0.00851752 prot_G00277 [chloroplast] + 0.00847227 prot_G00279 [chloroplast] + 0.0043989 prot_G00287 [chloroplast] + 0.00585607 prot_G00307 [chloroplast] + 0.00411388 prot_G00566 [chloroplast] + 0.00354605 prot_G00567 [chloroplast] + 0.0105903 prot_G00714 [chloroplast] + 0.00334461 prot_G00915 [chloroplast] + 0.00747528 prot_G01159 [chloroplast] + 0.0170967 prot_G01597 [chloroplast] + 0.00340117 prot_G01624 [chloroplast] + 0.011025 prot_G01648 [chloroplast] + 0.00884852 prot_G01678 [chloroplast] + 0.0266649 prot_G01705 [chloroplast] + 0.00342562 prot_P56779 [chloroplast] + 0.00150243 prot_P56781 [chloroplast] + 0.0025454 prot_P56782 [chloroplast] + 0.00239724 prot_P56790 [chloroplast] + 0.00163125 prot_P60129 [chloroplast] + 0.00139477 prot_P61839 [chloroplast] + 0.00161446 prot_P62095 [chloroplast] + 0.00152104 prot_P62100 [chloroplast] + 0.00138054 prot_P62109 [chloroplast] + 0.00172321 prot_P62113 [chloroplast] -> O2, oxygen [chloroplast] + 4 H+, proton [thylakoidLumen] + 2 Plastoquinol-9 [chloroplast]
   Genes: ATTaz_0_CG10190 and ATTaz_0_CG10250 and ATTaz_0_CG10360 and ATTaz_0_CG10560 and ATTaz_0_CG10570 and ATTaz_0_1G15460 and ATTaz_0_1G42060 and ATTaz_0_1G59500 and ATTaz_0_1G70150 and ATTaz_0_2G13910 and ATTaz_0_2G29660 and ATTaz_0_3G30370 and ATTaz_0_3G46400 and ATTaz_0_4G14310 and AtCg00070 and AtCg00080 and AtCg00220 and AtCg00300 and AtCg00550 and AtCg00560 and AtCg00570 and AtCg00580 and AtCg00690 and AtCg00700

557. photosystem II, EC 1.10.3.9
   2 H2O, water [chloroplast] + 4 H+, proton [chloroplast] + 4 Photon [chloroplast] + 2 Plastoquinone-9 [chloroplast] + 0.00851752 prot_G00277 [chloroplast] + 0.00847227 prot_G00279 [chloroplast] + 0.0043989 prot_G00287 [chloroplast] + 0.00585607 prot_G00307 [chloroplast] + 0.00411388 prot_G00566 [chloroplast] + 0.00354605 prot_G00567 [chloroplast] + 0.0105903 prot_G00714 [chloroplast] + 0.00334461 prot_G00915 [chloroplast] + 0.00747528 prot_G01159 [chloroplast] + 0.0170967 prot_G01589 [chloroplast] + 0.00340117 prot_G01624 [chloroplast] + 0.0118793 prot_G01641 [chloroplast] + 0.00884852 prot_G01678 [chloroplast] + 0.0266649 prot_G01705 [chloroplast] + 0.00342562 prot_P56779 [chloroplast] + 0.00150243 prot_P56781 [chloroplast] + 0.0025454 prot_P56782 [chloroplast] + 0.00239724 prot_P56790 [chloroplast] + 0.00163125 prot_P60129 [chloroplast] + 0.00139477 prot_P61839 [chloroplast] + 0.00161446 prot_P62095 [chloroplast] + 0.00152104 prot_P62100 [chloroplast] + 0.00138054 prot_P62109 [chloroplast] + 0.00172321 prot_P62113 [chloroplast] -> O2, oxygen [chloroplast] + 4 H+, proton [thylakoidLumen] + 2 Plastoquinol-9 [chloroplast]
   Genes: ATTaz_0_CG10050 and ATTaz_0_CG10250 and ATTaz_0_CG10360 and ATTaz_0_CG10570 and ATTaz_0_CG10700 and ATTaz_0_1G15460 and ATTaz_0_1G42060 and ATTaz_0_1G59500 and ATTaz_0_1G70150 and ATTaz_0_2G13910 and ATTaz_0_2G29660 and ATTaz_0_3G30370 and ATTaz_0_3G46400 and ATTaz_0_4G14310 and AtCg00070 and AtCg00080 and AtCg00220 and AtCg00300 and AtCg00550 and AtCg00560 and AtCg00570 and AtCg00580 and AtCg00690 and AtCg00700

Subsystem: Lightreactions